iGC535_Toluene (abzuniga22/gem3): Amino sugar and nucleotide sugar metabolism
Organism: Nitrosomonas europaea
5 reactions and 4 genes.

- Acetyl-CoA + D-Glucosamine 1-phosphate → N-Acetyl-D-glucosamine 1-phosphate + Coenzyme A + H+ in the cytosol. Glucosamine-1-phosphate N-acetyltransferase (EC 2.3.1.157, 2.3.1.4), encoded by ALW85_RS01080.
- N-Acetyl-D-glucosamine 1-phosphate + H+ + UTP → Diphosphate + UDP-N-acetyl-D-glucosamine in the cytosol. UDP-N-acetylglucosamine diphosphorylase (EC 2.7.7.23), encoded by ALW85_RS01080.
- UDP-N-acetyl-D-glucosamine ⇌ UDP-N-acetyl-D-mannosamine in the cytosol. UDP-N-acetylglucosamine 2-epimerase (EC 5.1.3.14), encoded by (ALW85_RS02565) or (ALW85_RS11750).
- H2O + UDP-N-acetyl-D-glucosamine ⇌ N-Acetyl-D-mannosamine + H+ + UDP in the cytosol. UDP-N-acetyl-D-glucosamine 2-epimerase (Hydrolysis) (EC 3.2.1.183, 5.1.3.14, 5.1.3.7), encoded by (ALW85_RS02565) or (ALW85_RS11750).
- H2O + 2 Nicotinamide adenine dinucleotide + UDPglucose → 3 H+ + 2 Nicotinamide adenine dinucleotide - reduced + UDP-D-glucuronate in the cytosol. UDPglucose 6-dehydrogenase (EC 1.1.1.22), encoded by ALW85_RS07015.